One subsystem of L_lactis_NZ9000 (DriesClose/Validation-PaRMMoSaHN), a genome-scale metabolic model of an organism or community that the file does not name: 22 reactions and 2 genes.

1. ATP:cytidine 5'-phosphotransferase, EC 2.7.1.48
   ATP + Cytidine → H+ + ADP + CMP  (cytosol)
   Genes: KDHFCO_04025
   KEGG R00513; MetaNetX MNXR97041

2. UTP:cytidine 5'-phosphotransferase, EC 2.7.1.48
   UTP + Cytidine → H+ + UDP + CMP  (cytosol)
   Genes: KDHFCO_04025
   KEGG R00516; MetaNetX MNXR105173

3. GTP:cytidine 5'-phosphotransferase, EC 2.7.1.48
   GTP + Cytidine → H+ + GDP + CMP  (cytosol)
   Genes: KDHFCO_04025
   KEGG R00517; MetaNetX MNXR97042

4. ITP:cytidine 5'-phosphotransferase, EC 2.7.1.48
   Cytidine + ITP → H+ + CMP + IDP  (cytosol)
   Genes: KDHFCO_04025
   KEGG R00962; MetaNetX MNXR100885

5. dATP:cytidine 5'-phosphotransferase, EC 2.7.1.48
   Cytidine + dATP → H+ + CMP + dADP  (cytosol)
   Genes: KDHFCO_04025
   KEGG R01548; MetaNetX MNXR97172

6. Cytidine aminohydrolase, EC 3.5.4.5, 3.5.4.14
   H2O + H+ + Cytidine → NH3 + Uridine  (cytosol)
   Genes: KDHFCO_05575
   KEGG R01878; MetaNetX MNXR97039

7. ATP:uridine 5'-phosphotransferase, EC 2.7.1.48
   ATP + Uridine → H+ + ADP + UMP  (cytosol)
   Genes: KDHFCO_04025
   KEGG R00964; MetaNetX MNXR105162

8. UTP:uridine 5'-phosphotransferase, EC 2.7.1.48
   UTP + Uridine → H+ + UDP + UMP  (cytosol)
   Genes: KDHFCO_04025
   KEGG R00967; MetaNetX MNXR105177

9. GTP:uridine 5'-phosphotransferase, EC 2.7.1.48
   GTP + Uridine → H+ + UMP + GDP  (cytosol)
   Genes: KDHFCO_04025
   KEGG R00968; MetaNetX MNXR105163

10. ITP:uridine 5'-phosphotransferase, EC 2.7.1.48
   ITP + Uridine → H+ + UMP + IDP  (cytosol)
   Genes: KDHFCO_04025
   KEGG R00970; MetaNetX MNXR105164

11. dATP:uridine 5'-phosphotransferase, EC 2.7.1.48
   Uridine + dATP → H+ + UMP + dADP  (cytosol)
   Genes: KDHFCO_04025
   KEGG R01549; MetaNetX MNXR97177

12. dGTP:uridine 5'-phosphotransferase, EC 2.7.1.48
   Uridine + dGTP → H+ + UMP + dGDP  (cytosol)
   Genes: KDHFCO_04025
   KEGG R01880; MetaNetX MNXR97351

13. dTTP:uridine 5'-phosphotransferase, EC 2.7.1.48
   Uridine + TTP → H+ + UMP + dTDP  (cytosol)
   Genes: KDHFCO_04025
   KEGG R02097; MetaNetX MNXR97811

14. dCTP:uridine 5'-phosphotransferase, EC 2.7.1.48
   Uridine + dCTP → H+ + UMP + dCDP  (cytosol)
   Genes: KDHFCO_04025
   KEGG R02327; MetaNetX MNXR97206

15. dUTP:uridine 5'-phosphotransferase, EC 2.7.1.48
   Uridine + dUTP → H+ + UMP + dUDP  (cytosol)
   Genes: KDHFCO_04025
   KEGG R02332; MetaNetX MNXR97823

16. dGTP:cytidine 5'-phosphotransferase, EC 2.7.1.48
   Cytidine + dGTP → H+ + CMP + dGDP  (cytosol)
   Genes: KDHFCO_04025
   KEGG R02091; MetaNetX MNXR97326

17. dTTP:cytidine 5'-phosphotransferase, EC 2.7.1.48
   Cytidine + TTP → H+ + CMP + dTDP  (cytosol)
   Genes: KDHFCO_04025
   KEGG R02096; MetaNetX MNXR97808

18. dCTP:cytidine 5'-phosphotransferase, EC 2.7.1.48
   Cytidine + dCTP → H+ + CMP + dCDP  (cytosol)
   Genes: KDHFCO_04025
   KEGG R02371; MetaNetX MNXR97200

19. dUTP:cytidine 5'-phosphotransferase, EC 2.7.1.48
   Cytidine + dUTP → H+ + CMP + dUDP  (cytosol)
   Genes: KDHFCO_04025
   KEGG R02372; MetaNetX MNXR97821

20. Deoxycytidine aminohydrolase, EC 3.5.4.5, 3.5.4.14
   H2O + H+ + Deoxycytidine → NH3 + Deoxyuridine  (cytosol)
   Genes: KDHFCO_05575
   KEGG R02485; MetaNetX MNXR97207

21. 5'-deoxy-5-fluorocytidine aminohydrolase, EC 3.5.4.5, 3.5.4.14
   H2O + H+ + 5'-Deoxy-5-fluorocytidine → NH3 + Doxifluridine  (cytosol)
   Genes: KDHFCO_05575
   KEGG R08221; MetaNetX MNXR111785

22. ATP:5-fluorouridine 5'-phosphotransferase, EC 2.7.1.48
   ATP + 5-Fluorouridine → ADP + 5-Fluorouridine monophosphate  (cytosol)
   Genes: KDHFCO_04025
   KEGG R08232; MetaNetX MNXR111792

Subsystem: pyrimidine ribonucleosides salvage I